One subsystem of KBase model GCF_000008505.1, a genome-scale metabolic model of [Bacillus thuringiensis] serovar konkukian str. 97-27: 5 reactions and 5 genes.
The model file names no subsystems; reactions are grouped by the subsystem or pathway that their identifiers have in BiGG, VMH, KEGG or MetaCyc, so a group may be only a fragment of its pathway.

1. ammonium-hydroxide:NADP+ oxidoreductase, EC 1.6.6.-, 1.7.1.15, 1.7.1.4
   3 NADH + 5 H+ + Nitrite -> 2 H2O + 3 NAD + NH3  (cytosol)
   Genes: BT9727_1969 and BT9727_1970

2. carbonate hydro-lyase (carbon-dioxide-forming), EC 4.2.1.1
   H+ + H2CO3 <-> H2O + CO2  (cytosol)
   Genes: BT9727_4527 and BT9727_2936
   KEGG R00132

3. nitric oxide, NAD(P)H2:oxygen oxidoreductase, EC 1.14.12.17
   NADH + 2 O2 + 2 NO <-> NAD + H+ + 2 Nitrate  (cytosol)
   Genes: BT9727_1331
   KEGG R05724

4. nitric oxide, NADPH2:oxygen oxidoreductase, EC 1.14.12.17
   NADPH + 2 O2 + 2 NO <-> NADP + H+ + 2 Nitrate  (cytosol)
   Genes: BT9727_1331
   KEGG R05725

5. Nitrite reductase (NAD(P)H), EC 1.7.1.4
   3 NADPH + 5 H+ + Nitrite -> 2 H2O + 3 NADP + NH3  (cytosol)
   Genes: BT9727_1970 or BT9727_1969

Genes: BT9727_1969, BT9727_1970, BT9727_4527, BT9727_2936, BT9727_1331

Subsystem: Nitrogen metabolism